Reactions with no subsystem in an organism or community that the file does not name (part 134 of 162)
Subsystem of consensus_com (YunliEricHsieh/IMIC), a genome-scale metabolic model of an organism or community that the file does not name. It holds 46886 reactions and 11786 genes.

38152. MNXR188456_c9
   MNXM5 + MNXM1102150 → MNXM738702 + MNXM511  (cytosol_9)

38153. MNXR188454_c9
   H2O + MNXM511 → MNXM1 + MNXM1102376  (cytosol_9)
   Genes: HLX52_05570

38154. MNXR188454_c9_r
   MNXM1 + MNXM1102376 → H2O + MNXM511  (cytosol_9)
   Genes: HLX52_05570

38155. MNXR188456_c9_r
   MNXM738702 + MNXM511 → MNXM5 + MNXM1102150  (cytosol_9)

38156. MNXR188916_c9
   MNXM234 + MNXM1102150 → MNXM281 + MNXM257  (cytosol_9)

38157. MNXR97804_c9
   MNXM3 + MNXM257 → MNXM40333 + MNXM152  (cytosol_9)

38158. MNXR101937_c9
   MNXM3 + MNXM152 → MNXM40333 + MNXM394  (cytosol_9)
   Genes: HLX52_11240 or HLX52_13695

38159. MNXR97809_c9
   H2O + MNXM394 → MNXM1 + MNXM11 + MNXM257  (cytosol_9)
   Genes: HLX52_01985 or HLX52_06660 or HLX52_14065

38160. MNXR145486_c9_r
   MNXM1 + MNXM11 + MNXM728294 + MNXM741246 → MNXM3 + MNXM1106164 + MNXM90881  (cytosol_9)
   Genes: HLX52_01750 or HLX52_05880

38161. MNXR145486_c9
   MNXM3 + MNXM1106164 + MNXM90881 → MNXM1 + MNXM11 + MNXM728294 + MNXM741246  (cytosol_9)
   Genes: HLX52_01750 or HLX52_05880

38162. MNXR136150_c9_r
   MNXM1 + MNXM11 + MNXM728294 + MNXM18743 → MNXM3 + MNXM727276 + MNXM8601  (cytosol_9)
   Genes: HLX52_13605

38163. MNXR152595_c9
   MNXM34811 + MNXM3 + MNXM236 → MNXM11 + MNXM728294 + MNXM733922  (cytosol_9)
   Genes: HLX52_03490

38164. MNXR136151_c9_r
   MNXM1 + MNXM11 + MNXM728294 + MNXM16086 → MNXM3 + MNXM727276 + MNXM8600  (cytosol_9)
   Genes: HLX52_13605

38165. MNXR94763_c9
   MNXM3449 + MNXM3 + MNXM1107708 → MNXM11 + MNXM728294 + MNXM2150  (cytosol_9)

38166. MNXR136152_c9_r
   MNXM1 + MNXM11 + MNXM728294 + MNXM18744 → MNXM3 + MNXM727276 + MNXM8602  (cytosol_9)
   Genes: HLX52_01815 and HLX52_01820 and HLX52_01825

38167. MNXR94771_c9
   MNXM3 + MNXM402 + MNXM3450 → MNXM11 + MNXM728294 + MNXM1771  (cytosol_9)
   Genes: HLX52_03490

38168. MNXR95451_c9_r
   MNXM11 + MNXM40333 → MNXM728294 + MNXM332  (cytosol_9)
   Genes: HLX52_12750

38169. MNXR95451_c9
   MNXM728294 + MNXM332 → MNXM11 + MNXM40333  (cytosol_9)

38170. MNXR113176_c9_r
   MNXM11 + MNXM5166 → MNXM1103553 + MNXM2657  (cytosol_9)
   Genes: HLX52_05350

38171. MNXR189646_c9
   H2O + MNXM1103553 → MNXM1 + MNXM397 + MNXM39  (cytosol_9)
   Genes: HLX52_13820

38172. MNXR190200_c9
   MNXM1 + MNXM1103718 + MNXM731668 → MNXM11 + MNXM1104403  (cytosol_9)
   Genes: HLX52_06470

38173. MNXR155303_c9
   MNXM734041 + MNXM1104403 → MNXM1 + MNXM1103302 + MNXM736425  (cytosol_9)
   Genes: HLX52_10300

38174. MNXR190870_c9
   MNXM3 + MNXM1103302 → MNXM40333 + MNXM1102191  (cytosol_9)
   Genes: HLX52_14015

38175. MNXR146330_c9
   MNXM1102191 + MNXM741333 → H2O + MNXM411 + MNXM729075  (cytosol_9)
   Genes: HLX52_11085 or HLX52_11465 or HLX52_12430 or (HLX52_07785 and HLX52_13980) or (HLX52_07785 and HLX52_11085 and HLX52_13980) or (HLX52_07785 and HLX52_12430 and HLX52_13980)

38176. MNXR97053_c9_r
   MNXM40333 + MNXM411 → MNXM3 + MNXM266  (cytosol_9)
   Genes: HLX52_13695

38177. MNXR97053_c9
   MNXM3 + MNXM266 → MNXM40333 + MNXM411  (cytosol_9)
   Genes: HLX52_13695

38178. MNXR103371_c9
   MNXM1 + MNXM40333 + MNXM73 → MNXM3 + MNXM23  (cytosol_9)
   Genes: HLX52_07510

38179. MNXR125801_c9
   MNXM23 + MNXM361 → MNXM1 + 2 H2O + MNXM807  (cytosol_9)
   Genes: HLX52_01505 or HLX52_03530 or HLX52_08660

38180. MNXR153308_c9
   MNXM1 + MNXM90510 + MNXM1103718 → MNXM11 + MNXM736316  (cytosol_9)
   Genes: HLX52_06470

38181. MNXR145990_c9
   MNXM66 + MNXM736316 → MNXM1 + MNXM1103302 + MNXM739994  (cytosol_9)
   Genes: HLX52_07400

38182. MNXR188531_c9
   H2O + MNXM1103302 → MNXM9 + MNXM1104207  (cytosol_9)
   Genes: HLX52_06935 or HLX52_09285

38183. MNXR190860_c9
   MNXM3 + MNXM1104207 → MNXM1 + MNXM40333 + MNXM1103302  (cytosol_9)
   Genes: HLX52_08680

38184. MNXR190816_c9
   H2O + MNXM1103302 → MNXM1104056 + MNXM761  (cytosol_9)
   Genes: HLX52_08680

38185. MNXR104868_c9
   MNXM1104056 + MNXM186 → MNXM739945 + MNXM733314  (cytosol_9)
   Genes: HLX52_10440

38186. MNXR145949_c9
   MNXM3 + MNXM733314 → MNXM1 + MNXM40333 + MNXM507505  (cytosol_9)
   Genes: HLX52_05490 or HLX52_08375

38187. MNXR153310_c9
   MNXM1 + MNXM1103718 + MNXM737489 → MNXM11 + MNXM736453  (cytosol_9)
   Genes: HLX52_06470

38188. MNXR145992_c9
   MNXM66 + MNXM736453 → MNXM1 + MNXM1103302 + MNXM739997  (cytosol_9)
   Genes: HLX52_07400

38189. MNXR155303_c9_r
   MNXM1 + MNXM1103302 + MNXM736425 → MNXM734041 + MNXM1104403  (cytosol_9)
   Genes: none (spontaneous)

38190. MNXR145988_c9
   MNXM66 + MNXM1104403 → MNXM1 + MNXM1103302 + MNXM734044  (cytosol_9)
   Genes: HLX52_07400

38191. MNXR148659_c9_r
   MNXM1 + MNXM1103302 + MNXM732196 → MNXM1103046 + MNXM730083  (cytosol_9)
   Genes: HLX52_07635

38192. MNXR147240_c9
   MNXM738571 + MNXM1103046 → MNXM1 + MNXM1103302 + MNXM1107699  (cytosol_9)
   Genes: HLX52_05350

38193. MNXR149037_c9_r
   MNXM1 + MNXM1103302 + MNXM741462 → MNXM738571 + MNXM1103500  (cytosol_9)
   Genes: HLX52_06985

38194. MNXR149037_c9
   MNXM738571 + MNXM1103500 → MNXM1 + MNXM1103302 + MNXM741462  (cytosol_9)
   Genes: HLX52_06985

38195. MNXR192357_c9_r
   MNXM1 + MNXM1103302 + MNXM1105955 → MNXM1103046 + MNXM741340  (cytosol_9)
   Genes: HLX52_09335 and HLX52_09340

38196. MNXR148659_c9
   MNXM1103046 + MNXM730083 → MNXM1 + MNXM1103302 + MNXM732196  (cytosol_9)
   Genes: HLX52_12045

38197. MNXR136258_c9_r
   MNXM1103302 + MNXM11396 → MNXM66 + MNXM8381  (cytosol_9)
   Genes: HLX52_07635

38198. MNXR99854_c9
   MNXM726234 + MNXM66 → MNXM740692 + MNXM1103432  (cytosol_9)
   Genes: HLX52_02630 or (HLX52_02630 and HLX52_14100)

38199. MNXR135724_c9
   MNXM1 + MNXM1103432 + MNXM726235 → MNXM90509 + MNXM740696  (cytosol_9)
   Genes: HLX52_11670

38200. MNXR152849_c9
   MNXM1104266 + MNXM740696 → MNXM727276 + MNXM727677  (cytosol_9)
   Genes: HLX52_13605 or HLX52_03245 or HLX52_05505 or HLX52_13795 or HLX52_14085

38201. MNXR190484_c9
   MNXM3 + MNXM727276 + MNXM729595 → MNXM11 + MNXM728294 + MNXM1103802  (cytosol_9)
   Genes: HLX52_03490 or HLX52_14100

38202. MNXR190494_c9
   MNXM727276 + MNXM1103802 → 2 MNXM1104266  (cytosol_9)
   Genes: HLX52_04135

38203. MNXR188301_c9
   23 MNXM1 + 16 MNXM738702 + MNXM1104266 + 8 MNXM1106093 → 7 H2O + 16 MNXM5 + MNXM236 + 8 MNXM13 + 9 MNXM727276  (cytosol_9)
   Genes: (HLX52_03245 and HLX52_03250) or (HLX52_03245 and HLX52_03250 and HLX52_13795)

38204. MNXR94776_c9
   MNXM3 + MNXM236 + MNXM729358 → MNXM11 + MNXM728294 + MNXM737492  (cytosol_9)
   Genes: HLX52_03490

38205. MNXR95450_c9
   MNXM3 + MNXM728294 → 2 MNXM40333  (cytosol_9)
   Genes: HLX52_13695

38206. MNXR146314_c9
   MNXM40333 + MNXM741334 → H2O + MNXM729076 + MNXM735047  (cytosol_9)
   Genes: HLX52_07795 or HLX52_10080

38207. MNXR152912_c9
   MNXM1 + MNXM26 + MNXM729076 + MNXM123 + MNXM726339 → MNXM741334 + MNXM739518 + MNXM1094289  (cytosol_9)
   Genes: HLX52_02685

38208. MNXR152927_c9
   MNXM418 + MNXM741334 + MNXM1094289 → MNXM1 + MNXM26 + MNXM729076 + MNXM726339 + MNXM738068  (cytosol_9)
   Genes: HLX52_12065

38209. MNXR153312_c9
   MNXM1 + MNXM1103718 + MNXM90511 → MNXM11 + MNXM736319  (cytosol_9)
   Genes: none (spontaneous)

38210. MNXR102596_c9
   MNXM66 + MNXM736319 → MNXM1 + MNXM1103302 + MNXM5269  (cytosol_9)
   Genes: HLX52_11625

38211. MNXR136259_c9_r
   MNXM1103302 + MNXM11360 → MNXM66 + MNXM8378  (cytosol_9)
   Genes: HLX52_12750

38212. MNXR99856_c9
   MNXM162426 + MNXM66 → MNXM740692 + MNXM91053  (cytosol_9)
   Genes: HLX52_02630 or HLX52_04750 or (HLX52_02630 and HLX52_14100)

38213. MNXR95143_c9
   MNXM3 + MNXM1107900 + MNXM740692 → MNXM11 + MNXM728294 + MNXM89949  (cytosol_9)
   Genes: HLX52_03490 or HLX52_14100

38214. MNXR190279_c9
   H2O + MNXM728294 → MNXM729302 + MNXM1101868  (cytosol_9)
   Genes: HLX52_10970

38215. MNXR188247_c9
   H2O + MNXM1101868 → MNXM1104518  (cytosol_9)
   Genes: HLX52_00790 or HLX52_08090

38216. MNXR190625_c9_r
   MNXM1103936 + MNXM1104518 → MNXM1103365 + MNXM1102376  (cytosol_9)
   Genes: HLX52_04010

38217. MNXR189171_c9_r
   MNXM737340 + MNXM1103365 → MNXM1104647  (cytosol_9)
   Genes: HLX52_01470

38218. MNXR189171_c9
   MNXM1104647 → MNXM737340 + MNXM1103365  (cytosol_9)
   Genes: HLX52_02245

38219. MNXR96093_c9
   MNXM737340 + MNXM1108206 → MNXM1 + MNXM599 + MNXM25  (cytosol_9)
   Genes: HLX52_06590

38220. MNXR153314_c9
   MNXM1 + H2O + MNXM286 → MNXM729302 + MNXM728062  (cytosol_9)
   Genes: HLX52_13820

38221. MNXR145805_c9
   H2O + MNXM728062 → MNXM1 + MNXM11 + MNXM1922  (cytosol_9)
   Genes: HLX52_11540

38222. MNXR102031_c9
   H2O + MNXM1922 → MNXM9 + MNXM935  (cytosol_9)
   Genes: HLX52_06935 or HLX52_09285

38223. MNXR146182_c9
   MNXM9 + MNXM935 → MNXM732487 + MNXM1108138  (cytosol_9)
   Genes: HLX52_11625

38224. MNXR150189_c9
   MNXM1108138 + MNXM1993 → MNXM9 + MNXM6122  (cytosol_9)
   Genes: HLX52_12725

38225. MNXR111793_c9
   MNXM3 + MNXM6122 → MNXM40333 + MNXM38120  (cytosol_9)
   Genes: HLX52_00790

38226. MNXR146318_c9
   MNXM40333 + MNXM741333 → H2O + MNXM735047 + MNXM729075  (cytosol_9)
   Genes: HLX52_11085 or HLX52_11465 or HLX52_12430 or (HLX52_07785 and HLX52_13980) or (HLX52_07785 and HLX52_11085 and HLX52_13980) or (HLX52_07785 and HLX52_12430 and HLX52_13980)

38227. MNXR101940_c9
   MNXM3 + MNXM735047 → MNXM40333 + MNXM286  (cytosol_9)
   Genes: HLX52_11240

38228. MNXR97173_c9
   H2O + MNXM286 → MNXM1 + MNXM11 + MNXM432  (cytosol_9)
   Genes: HLX52_06660 or HLX52_10580

38229. MNXR155691_c9
   MNXM1 + H2O + MNXM266 → MNXM729302 + MNXM234  (cytosol_9)
   Genes: HLX52_07135

38230. MNXR102028_c9
   H2O + MNXM234 → MNXM9 + MNXM492  (cytosol_9)
   Genes: HLX52_06935 or HLX52_09285

38231. MNXR144947_c9
   MNXM8 + MNXM9 + MNXM739945 → MNXM1 + MNXM10 + MNXM1108073  (cytosol_9)
   Genes: HLX52_09260

38232. MNXR159744_c9
   MNXM10 + H2O → MNXM1093417  (cytosol_9)
   Genes: HLX52_05355 and HLX52_05360 and HLX52_05365 and HLX52_05370 and HLX52_05375 and HLX52_05380

38233. MNXR159748_c9_r
   MNXM1093417 → MNXM1093418  (cytosol_9)
   Genes: HLX52_02290

38234. MNXR159748_c9
   MNXM1093418 → MNXM1093417  (cytosol_9)
   Genes: HLX52_05695

38235. MNXR163019_c9
   MNXM1 + 2 MNXM10 + MNXM1094296 → 2 MNXM8 + H2O + MNXM1091955  (cytosol_9)
   Genes: HLX52_03560 or HLX52_09230

38236. MNXR163016_c9
   MNXM1091955 + MNXM1094297 → H2O + MNXM107 + MNXM1091744  (cytosol_9)
   Genes: none (spontaneous)

38237. MNXR101983_c9
   7 MNXM1 + 6 MNXM169 + MNXM107 → 2 H2O + MNXM729302 + 6 MNXM178  (cytosol_9)
   Genes: none (spontaneous)

38238. MNXR104863_c9
   MNXM738068 + MNXM178 + MNXM732961 + MNXM76 → 2 MNXM1 + H2O + MNXM13 + MNXM107505 + MNXM23 + MNXM729302 + MNXM169 + MNXM962  (cytosol_9)
   Genes: HLX52_10440

38239. MNXR100757_c9
   2 MNXM1 + 2 MNXM169 → 2 MNXM178 + MNXM1108018  (cytosol_9)
   Genes: HLX52_05225

38240. MNXR186732_c9
   H2O + 2 MNXM178 + MNXM726624 → MNXM1 + MNXM13 + 2 MNXM169 + MNXM726268  (cytosol_9)

38241. MNXR135025_c9
   2 MNXM1 + MNXM20 + MNXM37 + 2 MNXM169 → 2 MNXM741173 + 2 MNXM178  (cytosol_9)
   Genes: HLX52_01985 or HLX52_02760

38242. MNXR100277_c9
   MNXM3 + MNXM741173 → MNXM40333 + MNXM1280  (cytosol_9)

38243. MNXR99896_c9
   MNXM1 + MNXM738702 + MNXM1280 → MNXM5 + MNXM9 + MNXM1093051  (cytosol_9)
   Genes: HLX52_00855

38244. MNXR153703_c9
   MNXM1093051 → MNXM1 + H2O + MNXM1105060  (cytosol_9)
   Genes: HLX52_08520

38245. MNXR106651_c9
   2 H2O + MNXM5 + MNXM1105060 → MNXM1 + MNXM738702 + MNXM741173  (cytosol_9)
   Genes: HLX52_06360

38246. MNXR97207_c9
   MNXM1 + H2O + MNXM704 → MNXM729302 + MNXM492  (cytosol_9)
   Genes: HLX52_08675

38247. MNXR188487_c9
   MNXM3 + MNXM729302 + MNXM1103300 → MNXM1 + MNXM8 + MNXM11 + MNXM728294  (cytosol_9)
   Genes: HLX52_00040

38248. MNXR190898_c9
   MNXM1 + MNXM738702 + MNXM735438 + MNXM1106160 → 2 H2O + MNXM5 + MNXM1106135  (cytosol_9)
   Genes: HLX52_02555

38249. MNXR190846_c9
   MNXM1106135 → MNXM1104633  (cytosol_9)
   Genes: HLX52_04130

38250. MNXR152824_c9_r
   MNXM1 + MNXM10 + MNXM1104633 → MNXM8 + MNXM1106160  (cytosol_9)
   Genes: HLX52_06085 or HLX52_09270 or HLX52_11615

38251. MNXR192392_c9
   MNXM1106160 + MNXM1105936 → MNXM1105762 + MNXM1104633  (cytosol_9)
   Genes: HLX52_06085 or HLX52_09270 or HLX52_11615

38252. MNXR192392_c9_r
   MNXM1105762 + MNXM1104633 → MNXM1106160 + MNXM1105936  (cytosol_9)
   Genes: HLX52_06085 or HLX52_09270 or HLX52_11615

38253. MNXR192390_c9
   MNXM1104283 + MNXM1105936 → MNXM1105762 + MNXM1104173  (cytosol_9)
   Genes: HLX52_09270

38254. MNXR105364_c9
   MNXM1 + MNXM738702 + MNXM1104173 → MNXM5 + MNXM1104283  (cytosol_9)
   Genes: HLX52_11615

38255. MNXR152821_c9
   MNXM8 + MNXM1104283 → MNXM1 + MNXM10 + MNXM1104173  (cytosol_9)
   Genes: HLX52_06085 or HLX52_08435 or HLX52_09270 or HLX52_11615

38256. MNXR163021_c9
   MNXM1 + 2 MNXM10 + MNXM1094296 → 2 MNXM8 + H2O + MNXM1091699  (cytosol_9)
   Genes: HLX52_09230

38257. MNXR163017_c9
   MNXM1094297 + MNXM1091699 → H2O + MNXM107 + MNXM1091709  (cytosol_9)
   Genes: HLX52_03560 or HLX52_09230

38258. MNXR135075_c9_r
   2 MNXM1 + MNXM107 + MNXM734754 → H2O + MNXM1107903 + MNXM731170  (cytosol_9)
   Genes: HLX52_03500

38259. MNXR135075_c9
   H2O + MNXM1107903 + MNXM731170 → 2 MNXM1 + MNXM107 + MNXM734754  (cytosol_9)
   Genes: HLX52_03500

38260. MNXR141845_c9_r
   2 MNXM1 + MNXM107 + MNXM731962 → H2O + MNXM731953 + MNXM1107903  (cytosol_9)
   Genes: HLX52_10340

38261. MNXR136759_c9
   MNXM376 + 2 MNXM1107903 → H2O + MNXM738430 + MNXM740100  (cytosol_9)
   Genes: HLX52_01625 or HLX52_02280

38262. MNXR136759_c9_r
   H2O + MNXM738430 + MNXM740100 → MNXM376 + 2 MNXM1107903  (cytosol_9)
   Genes: HLX52_01625 or HLX52_02280

38263. MNXR141845_c9
   H2O + MNXM731953 + MNXM1107903 → 2 MNXM1 + MNXM107 + MNXM731962  (cytosol_9)
   Genes: HLX52_10340

38264. MNXR136040_c9
   MNXM1 + MNXM738702 + MNXM735438 + MNXM1104352 → 2 H2O + MNXM5 + MNXM1105956  (cytosol_9)
   Genes: HLX52_12530

38265. MNXR135910_c9
   MNXM1105956 → MNXM1104783  (cytosol_9)

38266. MNXR152825_c9_r
   MNXM1105762 + MNXM1104783 → MNXM1105936 + MNXM1104352  (cytosol_9)
   Genes: HLX52_01560 or HLX52_08120 or HLX52_08665

38267. MNXR152825_c9
   MNXM1105936 + MNXM1104352 → MNXM1105762 + MNXM1104783  (cytosol_9)

38268. MNXR135910_c9_r
   MNXM1104783 → MNXM1105956  (cytosol_9)

38269. MNXR180668_c9
   H2O + MNXM1105956 → MNXM1 + MNXM1107708 + MNXM727276  (cytosol_9)
   Genes: HLX52_08670

38270. MNXR94777_c9
   MNXM3 + MNXM1107708 + MNXM3455 → MNXM11 + MNXM728294 + MNXM731815  (cytosol_9)

38271. MNXR188533_c9
   H2O + MNXM728294 → MNXM9 + MNXM1105760  (cytosol_9)
   Genes: HLX52_06935 or HLX52_09285

38272. MNXR190611_c9_r
   MNXM1105760 + MNXM123 → H2O + MNXM1102167  (cytosol_9)
   Genes: HLX52_10935

38273. MNXR190436_c9_r
   MNXM1 + MNXM1102167 + MNXM3166 → MNXM1102072 + MNXM2783  (cytosol_9)
   Genes: HLX52_07060

38274. MNXR190674_c9
   MNXM1102072 + MNXM2178 → MNXM1 + MNXM1102167 + MNXM509  (cytosol_9)
   Genes: HLX52_08310

38275. MNXR188581_c9_r
   MNXM1 + MNXM1102167 + MNXM1707 → MNXM1102072 + MNXM1635  (cytosol_9)
   Genes: HLX52_08030 or HLX52_09935 or HLX52_11475

38276. MNXR190830_c9
   2 MNXM1102072 + MNXM735625 → 2 MNXM13 + 2 MNXM1103313 + 2 MNXM738804 + MNXM351  (cytosol_9)
   Genes: HLX52_01045

38277. MNXR188944_c9_r
   MNXM5 + MNXM1103313 + MNXM738804 + MNXM1984 + MNXM828 → MNXM738702 + MNXM1102072 + MNXM76  (cytosol_9)
   Genes: HLX52_11260

38278. MNXR188219_c9
   MNXM123 + MNXM1102072 → MNXM1 + MNXM1102167 + MNXM738804  (cytosol_9)
   Genes: HLX52_11360

38279. MNXR110921_c9_r
   MNXM1102167 + MNXM1094083 → MNXM1102072 + MNXM6792  (cytosol_9)
   Genes: HLX52_10005

38280. MNXR189904_c9
   2 MNXM1102072 + MNXM414 → MNXM1 + 2 MNXM1102167 + MNXM739346  (cytosol_9)
   Genes: HLX52_13430

38281. MNXR108440_c9_r
   MNXM1102167 + MNXM92449 → MNXM1102072 + MNXM92324  (cytosol_9)
   Genes: HLX52_01600 or HLX52_04725

38282. MNXR152975_c9
   MNXM1102072 + MNXM726864 → MNXM1140 + MNXM733832  (cytosol_9)
   Genes: HLX52_00165

38283. MNXR152974_c9_r
   MNXM1140 + MNXM733831 → MNXM1102072 + MNXM726864  (cytosol_9)
   Genes: HLX52_10970

38284. MNXR190436_c9
   MNXM1102072 + MNXM2783 → MNXM1 + MNXM1102167 + MNXM3166  (cytosol_9)
   Genes: HLX52_07060

38285. MNXR149256_c9_r
   MNXM1 + MNXM1102167 + MNXM232 → MNXM1102072 + MNXM1104278  (cytosol_9)
   Genes: HLX52_11690

38286. MNXR109269_c9
   MNXM1102072 + MNXM6707 → MNXM1 + MNXM1102167 + MNXM6067  (cytosol_9)
   Genes: HLX52_13990

38287. MNXR107349_c9_r
   MNXM1102167 + MNXM731831 → MNXM1102072 + MNXM738004  (cytosol_9)
   Genes: HLX52_06335

38288. MNXR188581_c9
   MNXM1102072 + MNXM1635 → MNXM1 + MNXM1102167 + MNXM1707  (cytosol_9)
   Genes: HLX52_12485

38289. MNXR151932_c9_r
   MNXM1 + MNXM1102167 + MNXM736938 → MNXM1102072 + MNXM739370  (cytosol_9)
   Genes: HLX52_13990

38290. MNXR188982_c9
   MNXM1102072 + MNXM1903 → MNXM1 + MNXM1102167 + MNXM90440  (cytosol_9)
   Genes: HLX52_08030 or HLX52_09935 or HLX52_11475

38291. MNXR151934_c9_r
   MNXM1 + MNXM1102167 + MNXM737011 → MNXM1102072 + MNXM739465  (cytosol_9)
   Genes: HLX52_09910

38292. MNXR153385_c9
   MNXM1102072 + MNXM35431 → MNXM1 + MNXM1102167 + MNXM1106873  (cytosol_9)
   Genes: HLX52_04475

38293. MNXR173586_c9_r
   MNXM1 + MNXM1102167 + MNXM723089 → MNXM1102072 + MNXM736932  (cytosol_9)
   Genes: HLX52_00605

38294. MNXR110921_c9
   MNXM1102072 + MNXM6792 → MNXM1102167 + MNXM1094083  (cytosol_9)
   Genes: HLX52_07905

38295. MNXR146572_c9
   MNXM1102072 + MNXM733034 → MNXM1 + MNXM1102167 + MNXM2741  (cytosol_9)
   Genes: HLX52_01525

38296. MNXR134418_c9
   MNXM1 + MNXM738702 + MNXM807 → MNXM5 + MNXM480  (cytosol_9)
   Genes: HLX52_08300

38297. MNXR101242_c9
   MNXM737787 + MNXM5 → MNXM1 + MNXM738702 + MNXM2124  (cytosol_9)
   Genes: HLX52_12635

38298. MNXR190914_c9
   MNXM1 + MNXM738702 + MNXM281 → MNXM5 + MNXM1103936  (cytosol_9)

38299. MNXR190914_c9_r
   MNXM5 + MNXM1103936 → MNXM1 + MNXM738702 + MNXM281  (cytosol_9)
   Genes: HLX52_11590

38300. MNXR97405_c9
   MNXM1 + MNXM738702 + MNXM148224 → MNXM5 + MNXM1102194  (cytosol_9)

38301. MNXR160669_c9
   MNXM735438 + MNXM1102194 + MNXM741664 → H2O + MNXM148224 + MNXM76  (cytosol_9)

38302. MNXR104858_c9
   MNXM3 + MNXM738068 + MNXM622 + MNXM76 → MNXM1 + H2O + MNXM11 + MNXM728294 + MNXM13 + MNXM107505 + MNXM1105732 + MNXM960  (cytosol_9)
   Genes: HLX52_05500

38303. MNXR95699_c9
   MNXM1105732 + MNXM161 → MNXM23 + MNXM366  (cytosol_9)
   Genes: HLX52_06995 and HLX52_07005 and HLX52_07010 and HLX52_10190

38304. MNXR188625_c9
   MNXM8 + MNXM727276 + MNXM23 → MNXM10 + MNXM13 + MNXM1104266  (cytosol_9)
   Genes: HLX52_01610

38305. MNXR106390_c9
   MNXM10 + MNXM3 → MNXM1 + MNXM738702 + MNXM40333  (cytosol_9)
   Genes: HLX52_05225 and HLX52_05230

38306. MNXR110946_c9
   MNXM1 + MNXM726805 → H2O + MNXM1091615  (cytosol_9)
   Genes: HLX52_03285 or HLX52_05175

38307. MNXR159798_c9
   H2O + MNXM1091615 → MNXM1 + MNXM727276 + MNXM552  (cytosol_9)
   Genes: HLX52_11590

38308. MNXR189560_c9
   MNXM1 + H2O + MNXM1103734 → MNXM729302 + MNXM1532  (cytosol_9)
   Genes: HLX52_05765

38309. MNXR96486_c9
   2 MNXM3 + MNXM60 + MNXM729302 → 2 MNXM1 + MNXM9 + 2 MNXM40333 + MNXM138  (cytosol_9)
   Genes: HLX52_11470

38310. MNXR102137_c9
   MNXM741175 + MNXM138 → MNXM1 + MNXM9 + MNXM732471  (cytosol_9)
   Genes: HLX52_12750

38311. MNXR97779_c9
   MNXM1 + MNXM738702 + MNXM959 → MNXM5 + MNXM593  (cytosol_9)

38312. MNXR102345_c9
   MNXM3 + MNXM144 + MNXM593 → MNXM1 + MNXM11 + MNXM728294 + MNXM734864  (cytosol_9)

38313. MNXR191053_c9
   3 MNXM1 + 2 MNXM738702 + MNXM402 + MNXM1106093 → H2O + 2 MNXM5 + MNXM314 + MNXM13 + MNXM727276  (cytosol_9)
   Genes: HLX52_12565

38314. MNXR94772_c9
   MNXM3 + MNXM314 + MNXM34739 → MNXM11 + MNXM728294 + MNXM737417  (cytosol_9)
   Genes: HLX52_03490

38315. MNXR190676_c9
   H2O + MNXM728294 → MNXM168 + MNXM1104056  (cytosol_9)
   Genes: HLX52_14220

38316. MNXR189826_c9
   MNXM3 + MNXM1104056 → MNXM1 + MNXM728294 + MNXM1104453  (cytosol_9)
   Genes: HLX52_11475

38317. MNXR188137_c9
   H2O + MNXM37 + MNXM1104453 → MNXM11 + MNXM741173 + MNXM1104549  (cytosol_9)
   Genes: HLX52_00700 or HLX52_09825

38318. MNXR100074_c9
   MNXM3 + MNXM741173 + MNXM738068 → MNXM1 + MNXM9 + MNXM40333 + MNXM735669  (cytosol_9)
   Genes: HLX52_07590

38319. MNXR191057_c9
   3 MNXM1 + 2 MNXM738702 + MNXM314 + MNXM1106093 → H2O + 2 MNXM5 + MNXM108 + MNXM13 + MNXM727276  (cytosol_9)
   Genes: HLX52_12565

38320. MNXR94774_c9
   MNXM3 + MNXM108 + MNXM34740 → MNXM11 + MNXM728294 + MNXM734041  (cytosol_9)
   Genes: HLX52_03490

38321. MNXR154172_c9_r
   MNXM728294 + MNXM1104266 → MNXM727276 + MNXM1092494  (cytosol_9)
   Genes: HLX52_11400

38322. MNXR190103_c9
   MNXM727276 + MNXM1104695 → MNXM1104266 + MNXM1092836  (cytosol_9)
   Genes: HLX52_04135 or HLX52_05665

38323. MNXR100915_c9
   22 MNXM1 + 15 MNXM738702 + MNXM1104266 + 8 MNXM1106093 → 7 H2O + 15 MNXM5 + MNXM1107708 + 8 MNXM13 + 9 MNXM727276  (cytosol_9)
   Genes: (HLX52_03245 and HLX52_03250) or (HLX52_03245 and HLX52_03250 and HLX52_13795)

38324. MNXR151340_c9
   MNXM3 + MNXM1107708 + MNXM727276 → MNXM1 + MNXM11 + MNXM728294 + 2 MNXM1105956  (cytosol_9)
   Genes: HLX52_12600 or HLX52_13680

38325. MNXR99400_c9
   4 MNXM1 + 3 MNXM738702 + MNXM314 + MNXM735438 + MNXM1106093 → 3 H2O + 3 MNXM5 + MNXM1107900 + MNXM13 + MNXM727276  (cytosol_9)
   Genes: HLX52_12565

38326. MNXR94775_c9
   MNXM3 + MNXM1107900 + MNXM3453 → MNXM11 + MNXM728294 + MNXM739991  (cytosol_9)
   Genes: HLX52_03490

38327. MNXR190613_c9_r
   MNXM728294 + MNXM737340 → MNXM1103622  (cytosol_9)
   Genes: HLX52_07760

38328. MNXR190613_c9
   MNXM1103622 → MNXM728294 + MNXM737340  (cytosol_9)
   Genes: HLX52_07760

38329. MNXR102319_c9_r
   MNXM728294 + MNXM1106156 → MNXM727276 + MNXM148475  (cytosol_9)

38330. MNXR102319_c9
   MNXM727276 + MNXM148475 → MNXM728294 + MNXM1106156  (cytosol_9)
   Genes: HLX52_11470

38331. MNXR189818_c9
   MNXM1106156 + MNXM1105936 → MNXM1105762 + MNXM1104673  (cytosol_9)

38332. rxn90029_c9
   MNXM10 + MNXM1104673 → MNXM8 + MNXM1106156  (cytosol_9)
   Genes: HLX52_05375 and HLX52_10030 and HLX52_10035 and HLX52_10040 and HLX52_10045

38333. MNXR105195_c9
   MNXM1104266 + MNXM1106156 → MNXM727276 + MNXM147794  (cytosol_9)
   Genes: HLX52_06085

38334. MNXR105195_c9_r
   MNXM727276 + MNXM147794 → MNXM1104266 + MNXM1106156  (cytosol_9)
   Genes: HLX52_06085

38335. MNXR188305_c9
   17 MNXM1 + 12 MNXM738702 + MNXM1104266 + 6 MNXM1106093 → 5 H2O + 12 MNXM5 + MNXM314 + 6 MNXM13 + 7 MNXM727276  (cytosol_9)
   Genes: (HLX52_03245 and HLX52_03250) or (HLX52_03245 and HLX52_03250 and HLX52_13795)

38336. MNXR191004_c9
   MNXM3 + MNXM314 + MNXM727276 → MNXM1 + MNXM11 + MNXM728294 + MNXM1104283  (cytosol_9)
   Genes: HLX52_01280 and HLX52_11880 and HLX52_11890 or HLX52_03705

38337. MNXR190984_c9
   H2O + MNXM1104283 → MNXM1 + MNXM314 + MNXM727276  (cytosol_9)
   Genes: HLX52_08670

38338. MNXR191061_c9
   3 MNXM1 + 2 MNXM738702 + MNXM108 + MNXM1106093 → H2O + 2 MNXM5 + MNXM236 + MNXM13 + MNXM727276  (cytosol_9)
   Genes: HLX52_12565

38339. MNXR190231_c9
   MNXM3 + MNXM236 + MNXM727276 → MNXM1 + MNXM11 + MNXM728294 + MNXM1104352  (cytosol_9)
   Genes: HLX52_13605

38340. MNXR190988_c9
   H2O + MNXM1104352 → MNXM1 + MNXM236 + MNXM727276  (cytosol_9)
   Genes: HLX52_08670

38341. MNXR99406_c9
   4 MNXM1 + 3 MNXM738702 + MNXM108 + MNXM735438 + MNXM1106093 → 3 H2O + 3 MNXM5 + MNXM1107708 + MNXM13 + MNXM727276  (cytosol_9)
   Genes: HLX52_12565

38342. MNXR101443_c9
   MNXM5 + MNXM1107192 → MNXM738702 + MNXM13 + MNXM23  (cytosol_9)
   Genes: HLX52_11260

38343. MNXR145925_c9
   MNXM1 + MNXM23 + MNXM1024 → MNXM13 + MNXM730606  (cytosol_9)

38344. MNXR154211_c9_r
   MNXM256 + MNXM730606 → MNXM148281 + MNXM1024  (cytosol_9)
   Genes: HLX52_06085

38345. MNXR145847_c9
   MNXM1 + MNXM1024 + MNXM263 → MNXM13 + MNXM740468  (cytosol_9)
   Genes: HLX52_11475

38346. MNXR145032_c9
   MNXM727276 + MNXM740468 → MNXM1277 + MNXM1104451  (cytosol_9)
   Genes: HLX52_01380

38347. MNXR192595_c9
   MNXM1 + MNXM1104451 + MNXM1105937 → MNXM13 + MNXM1105762 + MNXM1104270  (cytosol_9)
   Genes: HLX52_00680 or HLX52_02855 or HLX52_07050

38348. MNXR147976_c9_r
   H2O + MNXM1104270 → MNXM162788  (cytosol_9)
   Genes: HLX52_04130 or HLX52_05670 or HLX52_06285

38349. MNXR147976_c9
   MNXM162788 → H2O + MNXM1104270  (cytosol_9)
   Genes: HLX52_01985 or HLX52_02760

38350. MNXR108069_c9_r
   MNXM162788 → MNXM1105912  (cytosol_9)

38351. MNXR189650_c9
   MNXM8 + MNXM1105912 → MNXM1 + MNXM10 + MNXM1103802  (cytosol_9)
   Genes: HLX52_04130

38352. MNXR99876_c9
   MNXM1 + MNXM10 + MNXM77 → MNXM8 + MNXM66  (cytosol_9)
   Genes: HLX52_02770

38353. MNXR99859_c9
   MNXM89949 + MNXM66 → MNXM740692 + MNXM91047  (cytosol_9)

38354. MNXR95146_c9
   MNXM3 + MNXM402 + MNXM740692 → MNXM11 + MNXM728294 + MNXM726234  (cytosol_9)
   Genes: HLX52_03490 or HLX52_14100

38355. MNXR99417_c9
   2 MNXM1 + MNXM738702 + MNXM726234 + MNXM731937 → H2O + MNXM5 + MNXM13 + MNXM740692 + MNXM162426  (cytosol_9)
   Genes: HLX52_10455

38356. MNXR95560_c9
   MNXM162426 + MNXM91053 → MNXM740692 + MNXM90512  (cytosol_9)
   Genes: HLX52_03330 or HLX52_11670

38357. MNXR95148_c9
   MNXM3 + MNXM740692 + MNXM750 → MNXM11 + MNXM728294 + MNXM90185  (cytosol_9)

38358. MNXR99125_c9
   H2O + MNXM90185 → MNXM1 + MNXM740692 + MNXM750  (cytosol_9)
   Genes: HLX52_08670

38359. MNXR99561_c9
   4 MNXM1 + MNXM735438 + 4 MNXM726711 → 2 H2O + 4 MNXM726712  (cytosol_9)
   Genes: HLX52_00375 or HLX52_05275

38360. MNXR157435_c9
   2 MNXM1107753 + MNXM726712 → MNXM1107801  (cytosol_9)
   Genes: HLX52_13180

38361. MNXR157435_c9_r
   MNXM1107801 → 2 MNXM1107753 + MNXM726712  (cytosol_9)

38362. MNXR154367_c9
   MNXM1107753 → H2O + MNXM1092518  (cytosol_9)
   Genes: HLX52_01560 or HLX52_08665

38363. MNXR191427_c9
   H2O + MNXM1092518 → MNXM89661  (cytosol_9)
   Genes: HLX52_12215

38364. MNXR191121_c9
   MNXM5 + MNXM89661 → MNXM738702 + MNXM13 + MNXM20  (cytosol_9)
   Genes: HLX52_06360 or HLX52_08160

38365. MNXR192556_c9
   MNXM20 + MNXM1108206 → MNXM741173 + MNXM46  (cytosol_9)
   Genes: HLX52_10190

38366. MNXR102097_c9
   MNXM1 + MNXM46 → MNXM13 + MNXM23  (cytosol_9)
   Genes: HLX52_09675 and HLX52_09680

38367. MNXR145922_c9
   MNXM1 + MNXM727276 + MNXM23 + MNXM727218 → MNXM13 + MNXM1104266 + MNXM727502  (cytosol_9)
   Genes: HLX52_08570 or HLX52_13340

38368. MNXR100923_c9
   19 MNXM1 + 13 MNXM738702 + MNXM1104266 + 7 MNXM1106093 → 6 H2O + 13 MNXM5 + MNXM1107900 + 7 MNXM13 + 8 MNXM727276  (cytosol_9)
   Genes: HLX52_03245 and HLX52_03250

38369. MNXR145913_c9
   MNXM5 + MNXM739346 → MNXM1 + MNXM738702 + MNXM740871  (cytosol_9)

38370. MNXR99586_c9
   2 MNXM1 + 2 MNXM1107902 + 2 MNXM732007 → H2O + 2 MNXM726712 + MNXM738430 + 2 MNXM147396  (cytosol_9)
   Genes: HLX52_02980

38371. MNXR99587_c9
   MNXM726711 + MNXM147396 → MNXM732007  (cytosol_9)

38372. MNXR106384_c9_r
   MNXM10 + 2 MNXM726712 → MNXM1 + MNXM8 + 2 MNXM726711  (cytosol_9)

38373. MNXR153576_c9
   MNXM1 + MNXM738702 + MNXM727218 → MNXM5 + MNXM727502  (cytosol_9)
   Genes: HLX52_04950

38374. MNXR105368_c9
   2 H2O + MNXM5 + MNXM848 → MNXM1 + MNXM738702 + MNXM733010  (cytosol_9)
   Genes: HLX52_00155

38375. MNXR192654_c9
   MNXM1 + MNXM738702 + MNXM1105927 → MNXM5 + MNXM1107623  (cytosol_9)
   Genes: HLX52_10945 or HLX52_14450

38376. MNXR152155_c9
   MNXM1107623 + 2 MNXM730514 → 2 MNXM1 + MNXM1105927 + 2 MNXM726711 + 2 MNXM90827  (cytosol_9)
   Genes: HLX52_12415

38377. MNXR153595_c9
   MNXM1 + MNXM1091982 → H2O + MNXM511  (cytosol_9)

38378. MNXR152165_c9
   MNXM1 + MNXM1101474 + MNXM1106065 → MNXM11 + MNXM1104702  (cytosol_9)
   Genes: HLX52_01380

38379. MNXR152254_c9
   MNXM1104702 → MNXM1104754  (cytosol_9)

38380. MNXR152254_c9_r
   MNXM1104754 → MNXM1104702  (cytosol_9)
   Genes: HLX52_06455 or HLX52_14015

38381. MNXR152122_c9
   2 MNXM8 + H2O + MNXM1104702 → 3 MNXM1 + 2 MNXM10 + MNXM1104890  (cytosol_9)
   Genes: HLX52_01985 or HLX52_02760

38382. MNXR152952_c9
   2 MNXM1 + MNXM10 + MNXM144 → MNXM8 + H2O + MNXM736082  (cytosol_9)
   Genes: HLX52_06290 and HLX52_09675

38383. MNXR152952_c9_r
   MNXM8 + H2O + MNXM736082 → 2 MNXM1 + MNXM10 + MNXM144  (cytosol_9)

38384. MNXR102303_c9
   2 MNXM1 + MNXM10 + MNXM1105060 → MNXM8 + MNXM114  (cytosol_9)
   Genes: HLX52_11560

38385. MNXR192608_c9
   MNXM114 + MNXM1105937 → MNXM1105762 + MNXM1105060  (cytosol_9)
   Genes: HLX52_12750

38386. MNXR192608_c9_r
   MNXM1105762 + MNXM1105060 → MNXM114 + MNXM1105937  (cytosol_9)
   Genes: HLX52_12750

38387. MNXR192397_c9
   MNXM1 + MNXM1093479 + MNXM1105937 → MNXM1105762 + MNXM1106007  (cytosol_9)
   Genes: HLX52_09290

38388. MNXR152153_c9
   MNXM1105762 + 2 MNXM730514 → 2 MNXM1 + MNXM1105936 + 2 MNXM726711 + 2 MNXM90827  (cytosol_9)
   Genes: HLX52_12415

38389. MNXR154859_c9
   H2O + MNXM1105936 + MNXM457 → MNXM1 + MNXM1105762 + MNXM289  (cytosol_9)
   Genes: HLX52_09935

38390. MNXR104244_c9
   MNXM1105762 + 2 MNXM146230 → 4 MNXM1 + MNXM1105936 + 2 MNXM726711 + 2 MNXM146229  (cytosol_9)

38391. MNXR155466_c9
   H2O + MNXM1105936 + MNXM1148 → MNXM1714 + MNXM1105762 + MNXM729302  (cytosol_9)

38392. MNXR192659_c9
   MNXM1105762 + MNXM737340 → MNXM1105936 + MNXM25  (cytosol_9)
   Genes: HLX52_01325 and HLX52_01330 and HLX52_06260

38393. MNXR105196_c9
   MNXM1105936 + MNXM733470 → MNXM1105762 + MNXM732308  (cytosol_9)
   Genes: HLX52_04130

38394. MNXR146493_c9
   MNXM1105762 + MNXM232 → MNXM1105936 + MNXM191  (cytosol_9)
   Genes: HLX52_08540 or (HLX52_08525 and HLX52_08530 and HLX52_08535) or (HLX52_08525 and HLX52_08530 and HLX52_08540) or (HLX52_08525 and HLX52_08530 and HLX52_08535 and HLX52_08540)

38395. MNXR146494_c9
   MNXM1105762 + MNXM232 → MNXM1 + MNXM191 + MNXM1105937  (cytosol_9)
   Genes: HLX52_08200 and HLX52_06700 and HLX52_08960 and HLX52_08045

38396. MNXR192389_c9
   MNXM1 + MNXM1104435 + MNXM1105937 → MNXM1104661 + MNXM1105762  (cytosol_9)
   Genes: HLX52_06985

38397. MNXR192388_c9_r
   MNXM1104661 + MNXM1105762 → MNXM1104435 + MNXM1105936  (cytosol_9)
   Genes: HLX52_09270

38398. MNXR190982_c9
   H2O + MNXM1104435 → MNXM1 + MNXM402 + MNXM727276  (cytosol_9)
   Genes: HLX52_05475 or HLX52_08670

38399. MNXR100291_c9
   MNXM1 + MNXM738702 + MNXM20 + MNXM37 → MNXM5 + 2 MNXM741173  (cytosol_9)
   Genes: HLX52_03075

38400. MNXR104541_c9
   H2O + MNXM5 + MNXM172 → 2 MNXM1 + MNXM738702 + MNXM25  (cytosol_9)
   Genes: HLX52_11475

38401. MNXR145076_c9
   MNXM1 + MNXM738702 + MNXM731032 → MNXM5 + MNXM1453 + MNXM90886  (cytosol_9)
   Genes: HLX52_09890 or HLX52_10255

38402. MNXR99850_c9
   MNXM1453 → MNXM405  (cytosol_9)
   Genes: HLX52_11215

38403. MNXR103095_c9
   2 MNXM405 → MNXM1 + 2 H2O + MNXM554  (cytosol_9)
   Genes: HLX52_02755

38404. MNXR188177_c9
   MNXM1 + H2O + MNXM1103553 → MNXM729302 + MNXM1102152  (cytosol_9)
   Genes: HLX52_06380 or HLX52_06905 or HLX52_08205 or HLX52_13310

38405. MNXR188541_c9
   H2O + MNXM1102152 → MNXM1 + MNXM11 + MNXM1104385  (cytosol_9)
   Genes: HLX52_01670 or HLX52_02385 or HLX52_06660

38406. MNXR188149_c9
   H2O + MNXM3 + MNXM37 + MNXM1104385 → 2 MNXM1 + MNXM11 + MNXM728294 + MNXM741173 + MNXM1101285  (cytosol_9)
   Genes: HLX52_05500

38407. MNXR145290_c9
   MNXM1 + MNXM1455 → H2O + MNXM13 + MNXM730763  (cytosol_9)
   Genes: HLX52_07770

38408. MNXR146413_c9
   MNXM737787 + MNXM730763 → H2O + MNXM741553 + MNXM739945  (cytosol_9)
   Genes: HLX52_09795 or (HLX52_09795 and HLX52_09800)

38409. MNXR153517_c9_r
   MNXM77 + MNXM739945 → MNXM1106095  (cytosol_9)
   Genes: HLX52_10455

38410. MNXR153517_c9
   MNXM1106095 → MNXM77 + MNXM739945  (cytosol_9)
   Genes: HLX52_10455

38411. MNXR146531_c9_r
   MNXM77 + MNXM739945 → MNXM1103932  (cytosol_9)
   Genes: HLX52_13700

38412. MNXR146531_c9
   MNXM1103932 → MNXM77 + MNXM739945  (cytosol_9)
   Genes: HLX52_06430

38413. MNXR104868_c9_r
   MNXM739945 + MNXM733314 → MNXM1104056 + MNXM186  (cytosol_9)
   Genes: HLX52_10440

38414. MNXR143581_c9
   MNXM1104056 + MNXM5511 → MNXM733314 + MNXM5412  (cytosol_9)
   Genes: HLX52_03245

38415. MNXR143581_c9_r
   MNXM733314 + MNXM5412 → MNXM1104056 + MNXM5511  (cytosol_9)
   Genes: HLX52_10440

38416. MNXR189820_c9_r
   MNXM1104056 → MNXM1103205  (cytosol_9)
   Genes: HLX52_13880

38417. MNXR132656_c9_r
   MNXM732487 + MNXM1103205 → MNXM9 + MNXM1103335  (cytosol_9)
   Genes: HLX52_03095

38418. MNXR187724_c9
   MNXM9 + MNXM1106000 → H2O + MNXM1104316  (cytosol_9)
   Genes: HLX52_05510

38419. MNXR191970_c9
   H2O + MNXM1104316 → MNXM1137670 + MNXM1105858  (cytosol_9)
   Genes: HLX52_00615

38420. MNXR191107_c9
   MNXM1105858 → MNXM1105856  (cytosol_9)
   Genes: HLX52_00855

38421. MNXR191976_c9
   MNXM1105856 → MNXM1107898  (cytosol_9)
   Genes: HLX52_01380

38422. MNXR144996_c9
   MNXM37 + MNXM1107898 → MNXM741173 + MNXM1104065  (cytosol_9)
   Genes: HLX52_05255

38423. MNXR144972_c9
   MNXM8 + H2O + MNXM741173 → MNXM1 + MNXM10 + MNXM20 + MNXM729302  (cytosol_9)
   Genes: HLX52_12310 or (HLX52_05225 and HLX52_05230)

38424. MNXR100735_c9
   MNXM1 + MNXM10 + MNXM361 → MNXM8 + MNXM353  (cytosol_9)
   Genes: HLX52_12915

38425. MNXR145261_c9
   MNXM1104266 + MNXM353 → MNXM727276 + MNXM739517  (cytosol_9)
   Genes: HLX52_06815

38426. MNXR152737_c9
   MNXM727276 + MNXM1104699 → MNXM1104266 + MNXM1104300  (cytosol_9)
   Genes: HLX52_04135 or HLX52_05665

38427. MNXR189688_c9
   20 MNXM1 + 14 MNXM738702 + MNXM1104266 + 7 MNXM1106093 → 6 H2O + 14 MNXM5 + MNXM108 + 7 MNXM13 + 8 MNXM727276  (cytosol_9)
   Genes: HLX52_04135 or HLX52_05665

38428. MNXR191008_c9
   MNXM3 + MNXM108 + MNXM727276 → MNXM1 + MNXM11 + MNXM728294 + MNXM1106160  (cytosol_9)
   Genes: HLX52_00680 or HLX52_02855 or HLX52_07050

38429. MNXR190986_c9
   H2O + MNXM1106160 → MNXM1 + MNXM108 + MNXM727276  (cytosol_9)
   Genes: HLX52_05475 or HLX52_08670

38430. MNXR145467_c9_r
   MNXM1 + MNXM108 + MNXM734941 → H2O + MNXM34810  (cytosol_9)
   Genes: HLX52_14095

38431. MNXR145467_c9
   H2O + MNXM34810 → MNXM1 + MNXM108 + MNXM734941  (cytosol_9)
   Genes: HLX52_14095

38432. MNXR145465_c9_r
   2 MNXM1 + MNXM108 + MNXM66 → H2O + MNXM732966  (cytosol_9)
   Genes: HLX52_06875

38433. MNXR135726_c9
   MNXM728537 + MNXM732966 → MNXM740696 + MNXM731669  (cytosol_9)
   Genes: HLX52_11670

38434. MNXR153306_c9
   MNXM1103718 + MNXM731669 → MNXM1 + MNXM11 + MNXM734067  (cytosol_9)

38435. MNXR145320_c9
   MNXM1 + MNXM738702 + MNXM726902 → MNXM5 + MNXM1202  (cytosol_9)
   Genes: (HLX52_03245 and HLX52_03250) or (HLX52_03245 and HLX52_03250 and HLX52_13795)

38436. MNXR97360_c9
   MNXM1202 → H2O + MNXM94056  (cytosol_9)
   Genes: HLX52_01380 or (HLX52_01380 and HLX52_01945)

38437. MNXR100816_c9_r
   MNXM1 + MNXM10 + MNXM729302 + MNXM94056 → MNXM8 + H2O + MNXM728337  (cytosol_9)
   Genes: HLX52_08780

38438. MNXR100816_c9
   MNXM8 + H2O + MNXM728337 → MNXM1 + MNXM10 + MNXM729302 + MNXM94056  (cytosol_9)
   Genes: HLX52_08780

38439. MNXR107871_c9
   MNXM1 + MNXM10 + MNXM1103496 → MNXM8 + MNXM716  (cytosol_9)
   Genes: HLX52_08030 or HLX52_09935 or HLX52_11475

38440. MNXR152814_c9
   MNXM8 + MNXM1093479 → MNXM1 + MNXM10 + MNXM1106007  (cytosol_9)
   Genes: HLX52_06085

38441. MNXR126204_c9
   MNXM1 + MNXM10 + MNXM1104649 → MNXM8 + MNXM1105985  (cytosol_9)
   Genes: HLX52_09330

38442. MNXR190541_c9
   MNXM735438 + 2 MNXM1105985 → 2 H2O + 2 MNXM1104649  (cytosol_9)
   Genes: HLX52_06085

38443. MNXR190958_c9
   H2O + MNXM1104649 → MNXM1104693  (cytosol_9)
   Genes: HLX52_10005

38444. MNXR188214_c9
   MNXM8 + MNXM1104693 → MNXM1 + MNXM10 + MNXM1104585  (cytosol_9)

38445. MNXR152340_c9
   MNXM1 + MNXM10 + MNXM731472 → MNXM8 + MNXM1107410  (cytosol_9)
   Genes: HLX52_11415

38446. MNXR152000_c9
   MNXM3 + MNXM1105732 + MNXM1107410 → MNXM1 + MNXM9 + MNXM40333 + MNXM732162  (cytosol_9)
   Genes: HLX52_11415

38447. MNXR100935_c9
   MNXM1 + MNXM1170 → MNXM13 + MNXM1238  (cytosol_9)

38448. MNXR105224_c9
   MNXM1238 → MNXM901  (cytosol_9)
   Genes: HLX52_06230

38449. MNXR103434_c9
   MNXM901 → MNXM186  (cytosol_9)

38450. MNXR146555_c9
   MNXM258 + MNXM186 → MNXM1107898 + MNXM739945  (cytosol_9)

38451. MNXR145952_c9
   MNXM3 + MNXM1107898 → MNXM1 + MNXM40333 + MNXM1106095  (cytosol_9)
   Genes: HLX52_00165

38452. MNXR147046_c9
   H2O + MNXM1106095 → MNXM9 + MNXM1107898  (cytosol_9)
   Genes: HLX52_01540 or HLX52_12350

38453. MNXR173115_c9
   MNXM1107898 + MNXM1101474 → MNXM1 + MNXM1106095 + MNXM1102128  (cytosol_9)
   Genes: HLX52_10930

38454. MNXR188728_c9
   MNXM1 + MNXM73 + MNXM1102128 → MNXM23 + MNXM1101474  (cytosol_9)
   Genes: HLX52_07510

38455. MNXR190850_c9
   H2O + MNXM3 + MNXM37 + MNXM1101474 → 2 MNXM1 + MNXM9 + MNXM40333 + MNXM741173 + MNXM1103718  (cytosol_9)
   Genes: HLX52_00445

38456. MNXR153215_c9
   MNXM1 + MNXM1103718 + MNXM730435 → MNXM11 + MNXM730948  (cytosol_9)
   Genes: HLX52_10435

38457. MNXR153163_c9
   MNXM3 + MNXM730948 → MNXM1 + MNXM40333 + MNXM1641  (cytosol_9)
   Genes: HLX52_02795

38458. MNXR188381_c9
   MNXM1641 → MNXM1103302 + MNXM1168  (cytosol_9)
   Genes: none (spontaneous)

38459. MNXR145989_c9_r
   MNXM1103302 + MNXM734046 → MNXM66 + MNXM734067  (cytosol_9)
   Genes: HLX52_14090 and HLX52_03085

38460. MNXR102590_c9
   MNXM66 + MNXM736328 → MNXM1 + MNXM1103302 + MNXM5272  (cytosol_9)
   Genes: HLX52_07400

38461. MNXR135940_c9_r
   MNXM1103302 + MNXM5269 → MNXM66 + MNXM736321  (cytosol_9)
   Genes: HLX52_11625

38462. MNXR102591_c9
   MNXM66 + MNXM736325 → MNXM1 + MNXM1103302 + MNXM5271  (cytosol_9)
   Genes: HLX52_07400

38463. MNXR136260_c9_r
   MNXM1103302 + MNXM11394 → MNXM66 + MNXM8380  (cytosol_9)
   Genes: HLX52_12750

38464. MNXR149707_c9
   MNXM66 + MNXM729261 → MNXM727276 + MNXM729350  (cytosol_9)
   Genes: HLX52_11215

38465. MNXR190505_c9
   MNXM727276 + MNXM1104713 → MNXM1104266 + MNXM1104283  (cytosol_9)
   Genes: HLX52_04135 or HLX52_05665

38466. MNXR188337_c9
   H2O + MNXM1104266 + MNXM69 → MNXM1 + MNXM727276 + MNXM1107192  (cytosol_9)
   Genes: HLX52_01380

38467. MNXR101439_c9
   MNXM8 + MNXM1107192 → MNXM1 + MNXM10 + MNXM46  (cytosol_9)
   Genes: HLX52_00685

38468. MNXR125989_c9
   MNXM1 + MNXM10 + MNXM735438 + MNXM810 → MNXM8 + 2 H2O + MNXM730454  (cytosol_9)
   Genes: HLX52_11505

38469. MNXR95419_c9
   MNXM8 + MNXM664 → MNXM1 + MNXM10 + MNXM1467  (cytosol_9)
   Genes: HLX52_04725 or HLX52_13775

38470. MNXR108578_c9
   2 MNXM1 + 2 MNXM10 + MNXM735438 + MNXM1182 → 2 MNXM8 + H2O + MNXM732203  (cytosol_9)
   Genes: HLX52_03560